Selenocompound metabolism in an organism or community that the file does not name
Subsystem of 1496.32061.PATRIC.KEGGprot.bhi (csbl/cdifficile_diet_interactions), a genome-scale metabolic model of an organism or community that the file does not name. It holds 8 reactions and 27 genes.
The model file names no subsystems; reactions are grouped by the subsystem or pathway that their identifiers have in BiGG, VMH, KEGG or MetaCyc, so a group may be only a fragment of its pathway.
Gene identifiers with a prefix, such as pdc:CDIF630_01876, appear to be sequence matches in KEGG and can belong to other species.

1. Hydrogen selenide:NADP+ oxidoreductase (rxn32752_c), EC 1.8.1.-, 1.8.1.9
   3 NADPH + 4 H+ + Selenite <=> 3 H2O + 3 NADP + Selenide  (cytosol)
   Genes: pdc:CDIF630_01876 or cdf:CD630_23560 or cdf:CD630_21170 or chy:CHY_0560 or mkr:MKOR_10210 or mcht:MCHIJ_41150

2. Selenide,Water Dikinase (rxn27531_c), EC 2.7.9.3
   H2O + ATP + Selenide <=> Phosphate + AMP + H+ + Selenophosphate  (cytosol)
   Genes: cdc:CD196_2341

3. Selenocysteine synthase (rxn35492_c), EC 2.9.1.1
   Selenophosphate + L-Seryl-tRNA(Sec) <=> L-Selenocysteinyl-tRNA(Sec) + Phosphate + 2 H+  (cytosol)
   Genes: cdc:CD196_2340 or cdc:CD196_3455

4. methaneselenol:NADP+ oxidoreductase (rxn16213_c), EC 1.8.1.9
   Methylselenic acid + 2 NADPH + 3 H+ <=> Methaneselenol + 2 H2O + 2 NADP  (cytosol)
   Genes: pdc:CDIF630_01876 or cdf:CD630_23560 or cdf:CD630_21170 or chy:CHY_0560 or mkr:MKOR_10210 or mcht:MCHIJ_41150

5. Selenomethionine methanethiol-lyase (deaminating) (rxn03263_c), EC 4.4.1.1, 4.4.1.11
   Selenomethionine + H2O <=> Methaneselenol + NH3 + 2-Oxobutyrate  (cytosol)
   Genes: cbi:CLJ_B0032 or cdf:CD630_35770 or cdc:CD196_3369

6. Selenocystathionine L-homocysteine-lyase (deaminating) (rxn03379_c), EC 4.4.1.8
   Selenocystathionine + H2O <=> Selenohomocysteine + NH3 + Pyruvate  (cytosol)
   Genes: fpe:Ferpe_0257 or cdc:CD196_2817 or cdc:CD196_2330 or cdc:CD196_3217 or cdc:CD196_2537 or cdc:CD196_2575 or cdc:CD196_1806

7. 5-methyltetrahydropteroyltri-L-glutamate:L-selenohomocysteine Se-methyltransferase (rxn16206_c), EC 2.1.1.13, 2.1.1.14
   5-Methyltetrahydropteroyltri-L-glutamate + Selenohomocysteine <=> Tetrahydropteroyltri-L-glutamate + Selenomethionine  (cytosol)
   Genes: cdc:CD196_3388 or eel:EUBELI_01383

8. ATP:selenate adenylyltransferase (rxn23129_c), EC 2.7.7.4
   Selenate + ATP <=> PPi + Adenylylselenate  (cytosol)
   Genes: age:AA314_06455 or ebi:EbC_35320 or azz:DEW08_13305 or dvn:HQ394_03370 or cace:CACET_c13400 or siw:GH266_22410

Genes: pdc:CDIF630_01876, cdf:CD630_23560, cdf:CD630_21170, chy:CHY_0560, mkr:MKOR_10210, mcht:MCHIJ_41150, cdc:CD196_2340, cdc:CD196_3455, fpe:Ferpe_0257, cdc:CD196_2817, cdc:CD196_2330, cdc:CD196_3217, cdc:CD196_2537, cdc:CD196_2575, cdc:CD196_1806, age:AA314_06455, ebi:EbC_35320, azz:DEW08_13305, dvn:HQ394_03370, cace:CACET_c13400, siw:GH266_22410, cbi:CLJ_B0032, cdf:CD630_35770, cdc:CD196_3369, cdc:CD196_2341, cdc:CD196_3388, eel:EUBELI_01383